One subsystem of Model Exported from COBRA Toolbox (emilpaulitz/PCM), a genome-scale metabolic model of Arabidopsis thaliana: 20 reactions and 22 genes.

- NADP+ + 2-C-Methyl-D-erythritol_4-phosphate <=> NADPH + H+, proton + 1-Deoxy-D-xylulose_5-phosphate in the chloroplast. 1-deoxy-D-xylulose-5-phosphate_isomeroreductase (EC 1.1.1.267), encoded by DXR.
- 3 NADPH + 3 H+, proton + Geranylgeranyl_diphosphate => 3 NADP+ + [PR010401] Phytyl_diphosphate in the chloroplast. geranylgeranyl reductase (EC 1.3.1.83), encoded by AT1G74470.
- 2 H+, proton + 2 Reduced ferredoxin + [PR0101] 1-Hydroxy-2-methyl-2-butenyl_4-diphosphate => H2O, water + [PR0101] Isopentenyl_diphosphate + 2 Oxidized ferredoxin in the chloroplast. isopentenyl-diphosphate:ferredoxin oxidoreductase (EC 1.17.7.4), encoded by HDR.
- [PR0101] Isopentenyl_diphosphate <=> Dimethylallyl_diphosphate in the chloroplast. isopentenyl-diphosphate Delta3-Delta2-isomerase (EC 5.3.3.2), encoded by IPP2 or IPP1.
- [PR0101] Isopentenyl_diphosphate + Dimethylallyl_diphosphate => Diphosphate, Pyrophosphate + Geranyl_diphosphate in the chloroplast. dimethylallyltranstransferase_d0 (EC 2.5.1.1), encoded by AT2G18620 or GPS1 or GGPS3 or AT3G29430 or AT3G32040 or GGPS1.
- Cytidine triphosphate + H+, proton + 2-C-Methyl-D-erythritol_4-phosphate <=> Diphosphate, Pyrophosphate + 4-Cytidine_5-diphospho-2-C-methyl-D-erythritol in the chloroplast. 2-C-methyl-D-erythritol 4-phosphate cytidylyltransferase (EC 2.7.7.60), encoded by ISPD.
- [PR0101] Isopentenyl_diphosphate + [PR010301] trans_trans-Farnesyl_diphosphate <=> Diphosphate, Pyrophosphate + Geranylgeranyl_diphosphate in the chloroplast. geranylgeranyl pyrophosphate synthetase d0 (EC 2.5.1.29), encoded by SPS2 or SPS1 or AT2G18620 or AT3G14510 or AT3G14530 or GGPS3 or AT3G29430 or AT3G32040 or GGPS1 or (AT2G18620 and GGR) or (GGPS1 and GGR).
- 3 H+, proton + [PR0101] Isopentenyl_diphosphate + Geranylgeranyl_diphosphate => Diphosphate, Pyrophosphate + all-trans-Pentaprenyl diphosphate in the chloroplast. geranylgeranyl-diphosphate:isopentenyl-diphosphate transtransferase (EC 2.5.1.81), no gene assigned. Imported from aragem model, gpr from Uniprot
- 3 H+, proton + 2 [PR0101] Isopentenyl_diphosphate + Geranylgeranyl_diphosphate => 2 Diphosphate, Pyrophosphate + all-trans-Hexaprenyl diphosphate in the chloroplast. geranylgeranyl-diphosphate:isopentenyl-diphosphate transferase (adding 2 isopentenyl units) (EC 2.5.1.82), no gene assigned. Evidence and GPR from Uniprot or BRENDA
- Adenosine 5-triphosphate + 4-Cytidine_5-diphospho-2-C-methyl-D-erythritol => Adenosine 5-diphosphate + H+, proton + 2-Phospho-4-cytidine_5-diphospho-2-C-methyl-D-erythritol in the chloroplast. CDP-ME_kinase (EC 2.7.1.148), encoded by CDPMEK.
- 2 H+, proton + 2 Reduced ferredoxin + [PR0101] 1-Hydroxy-2-methyl-2-butenyl_4-diphosphate => H2O, water + 2 Oxidized ferredoxin + Dimethylallyl_diphosphate in the chloroplast. dimethylallyl diphosphate:ferredoxin oxidoreductase (EC 1.17.7.4), encoded by HDR.
- Dimethylallyl_diphosphate => Diphosphate, Pyrophosphate + Isoprene in the chloroplast. dimethylallyl-diphosphate diphosphate-lyase (isoprene-forming) (EC 4.2.3.27), no gene assigned. Evidence and GPR from Uniprot or BRENDA
- Pyruvate + H+, proton + Glyceraldehyde 3-phosphate => CO2, carbon dioxide + 1-Deoxy-D-xylulose_5-phosphate in the chloroplast. 1-deoxy-D-xylulose-5-phosphate_synthase (EC 2.2.1.7), encoded by DXPS1 or CLA1.
- H+, proton + 2 Reduced ferredoxin + 2-C-Methyl-D-erythritol 2 4-cyclodiphosphate => H2O, water + 2 Oxidized ferredoxin + [PR0101] 1-Hydroxy-2-methyl-2-butenyl_4-diphosphate in the chloroplast. (E)-4-hydroxy-3-methylbut-2-enyl-diphosphate synthase (EC 1.17.7.1), encoded by HDS.
- 3 H+, proton + 7 [PR0101] Isopentenyl_diphosphate + Geranyl_diphosphate => 7 Diphosphate, Pyrophosphate + all-trans-Nonaprenyl diphosphate in the chloroplast. geranyl-diphosphate:isopentenyl-diphosphate transtransferase (adding 7 isopentenyl units) (EC 2.5.1.84), no gene assigned. Imported from aragem model, gpr from Uniprot
- 3 H+, proton + 3 [PR0101] Isopentenyl_diphosphate + [PR010301] trans_trans-Farnesyl_diphosphate => 3 Diphosphate, Pyrophosphate + all-trans-Hexaprenyl diphosphate in the chloroplast. (2E,6E)-farnesyl-diphosphate:isopentenyl-diphosphate farnesyltranstransferase (adding 3 isopentenyl units) (EC 2.5.1.83), no gene assigned. Evidence and GPR from Uniprot or BRENDA
- 3 H+, proton + 4 [PR0101] Isopentenyl_diphosphate + [PR010301] trans_trans-Farnesyl_diphosphate => 4 Diphosphate, Pyrophosphate + all-trans-Heptaprenyl diphosphate in the chloroplast. (2E,6E)-farnesyl-diphosphate:isopentenyl-diphosphate farnesyltranstransferase (adding 4 isopentenyl units) (EC 2.5.1.30), no gene assigned. Evidence and GPR from Uniprot or BRENDA
- 3 H+, proton + 5 [PR0101] Isopentenyl_diphosphate + [PR010301] trans_trans-Farnesyl_diphosphate => 5 Diphosphate, Pyrophosphate + all-trans-Octaprenyl diphosphate in the chloroplast. (2E,6E)-farnesyl-diphosphate:isopentenyl-diphosphate farnesyltranstransferase (adding 5 isopentenyl units) (EC 2.5.1.90), no gene assigned. Evidence and GPR from Uniprot or BRENDA
- 2-Phospho-4-cytidine_5-diphospho-2-C-methyl-D-erythritol => Cytidine 5-monophosphate + 2-C-Methyl-D-erythritol 2 4-cyclodiphosphate in the chloroplast. 2-Phospho-4-(cytidine 5'-diphospho)-2-C-methyl-D-erythritol CMP-lyase (cyclizing) (EC 4.6.1.12), encoded by ISPF.
- [PR0101] Isopentenyl_diphosphate + Geranyl_diphosphate => Diphosphate, Pyrophosphate + [PR010301] trans_trans-Farnesyl_diphosphate in the chloroplast. (2E,6E)-farnesyl diphosphate synthase (EC 2.5.1.10), encoded by AT3G14510 or AT3G14530 or GGPS3 or AT3G29430 or AT3G32040 or (AT2G18620 and GGR) or (GGPS1 and GGR).

Genes: IPP2, IPP1, AT1G74470, ISPF, HDR, DXPS1, CLA1, DXR, ISPD, CDPMEK, HDS, AT2G18620, GPS1, GGPS3, AT3G29430, AT3G32040, GGPS1, AT3G14510, AT3G14530, GGR, SPS2, SPS1

Subsystem: terpenoid backbone biosynthesis